# Nucleotide metabolism - Amycolatopsis methanolica
KEGG pathway amq01232
Organism: Amycolatopsis methanolica (Prokaryotes > Bacteria > Actinomycetota > Amycolatopsis)
Derived from the reference map by orthology, which does not show that the pathway is active here.
Class: Pathway map

## Deoxyribonucleotide biosynthesis, ADP/GDP/CDP/UDP => dATP/dGTP/dCTP/dUTP (module M00053, complete in this genome)
Step 1: ADP => dADP. dADP + Thioredoxin disulfide + H2O <=> Thioredoxin + ADP (R02017, EC 1.17.4.1). Catalysed by ribonucleoside-diphosphate reductase alpha chain: nrdA (AMETH_4044), nrdA (AMETH_4981); ribonucleoside-diphosphate reductase beta chain: nrdB (AMETH_1834), nrdB (AMETH_4045), nrdB (AMETH_6092), nrdB (AMETH_6378).
Step 2: dADP <=> dATP. ATP + dADP <=> ADP + dATP (R01137, EC 2.7.4.6). Catalysed by nucleoside-diphosphate kinase: ndk (AMETH_1770).
Step 3: New starting compound: GDP => dGDP. dGDP + Thioredoxin disulfide + H2O <=> GDP + Thioredoxin (R02019, EC 1.17.4.1). Catalysed by ribonucleoside-diphosphate reductase alpha chain: nrdA; ribonucleoside-diphosphate reductase beta chain: nrdB.
Step 4: dGDP <=> dGTP. ATP + dGDP <=> ADP + dGTP (R01857, EC 2.7.4.6). Catalysed by nucleoside-diphosphate kinase: ndk.
Step 5: New starting compound: CDP => dCDP. dCDP + Thioredoxin disulfide + H2O <=> Thioredoxin + CDP (R02024, EC 1.17.4.1). Catalysed by ribonucleoside-diphosphate reductase alpha chain: nrdA; ribonucleoside-diphosphate reductase beta chain: nrdB.
Step 6: dCDP <=> dCTP. ATP + dCDP <=> ADP + dCTP (R02326, EC 2.7.4.6). Catalysed by nucleoside-diphosphate kinase: ndk.
Step 7: New starting compound: UDP <=> dUDP. dUDP + Thioredoxin disulfide + H2O <=> Thioredoxin + UDP (R02018, EC 1.17.4.1). Catalysed by ribonucleoside-diphosphate reductase alpha chain: nrdA; ribonucleoside-diphosphate reductase beta chain: nrdB.
Step 8: dUDP <=> dUTP. ATP + dUDP <=> ADP + dUTP (R02331, EC 2.7.4.6). Catalysed by nucleoside-diphosphate kinase: ndk.

## Pyrimidine deoxyribonucleotide biosynthesis, UDP => dTTP (module M00938, complete in this genome)
Step 1: UDP <=> dUDP. Reaction R02018 (nrdA, nrdB), as in step 7 of module M00053.
Step 2: dUDP <=> dUTP. Reaction R02331 (ndk), as in step 8 of module M00053.
Step 3: dUTP => dUMP. dUTP + H2O <=> dUMP + Diphosphate (R02100, EC 3.6.1.23). Catalysed by dUTP diphosphatase: dut (AMETH_4782).
Step 4: dUMP => dTMP. 5,10-Methylenetetrahydrofolate + dUMP + NADPH + H+ <=> Tetrahydrofolate + dTMP + NADP+ (R06613, EC 2.1.1.148). Catalysed by thymidylate synthase (FAD): thyX (AMETH_2478).
Step 5: dTMP => dTDP. ATP + dTMP <=> ADP + dTDP (R02094, EC 2.7.4.9). Catalysed by dTMP kinase: tmk (AMETH_5797), tmk (AMETH_6591).
Step 6: dTDP <=> dTTP. ATP + dTDP <=> ADP + dTTP (R02093, EC 2.7.4.6). Catalysed by nucleoside-diphosphate kinase: ndk.

## Guanine ribonucleotide biosynthesis, IMP => GDP,GTP (module M00050, complete in this genome)
Step 1: IMP => Xanthosine 5'-phosphate. IMP + NAD+ + H2O <=> Xanthosine 5'-phosphate + NADH + H+ (R01130, EC 1.1.1.205). Catalysed by IMP dehydrogenase: guaB (AMETH_0738), guaB (AMETH_0739).
Step 2: Xanthosine 5'-phosphate => GMP. ATP + Xanthosine 5'-phosphate + Ammonia <=> AMP + Diphosphate + GMP (R01230, EC 6.3.5.2). Catalysed by GMP synthase (glutamine-hydrolysing): guaA (AMETH_0748). Alternatively: ATP + Xanthosine 5'-phosphate + L-Glutamine + H2O <=> AMP + Diphosphate + GMP + L-Glutamate (R01231, EC 6.3.5.2). Catalysed by GMP synthase (glutamine-hydrolysing): guaA.
Step 3: GMP <=> GDP. ATP + GMP <=> ADP + GDP (R00332, EC 2.7.4.8). Catalysed by guanylate kinase: gmk (AMETH_4140).
Step 4: GDP <=> GTP. ATP + GDP <=> ADP + GTP (R00330, EC 2.7.4.6). Catalysed by nucleoside-diphosphate kinase: ndk.

## Pyrimidine ribonucleotide biosynthesis, UMP => UDP/UTP,CDP/CTP (module M00052, complete in this genome)
Step 1: UMP <=> UDP. ATP + UMP <=> ADP + UDP (R00158, EC 2.7.4.22). Catalysed by uridylate kinase: pyrH (AMETH_1642).
Step 2: UDP <=> UTP. ATP + UDP <=> ADP + UTP (R00156, EC 2.7.4.6). Catalysed by nucleoside-diphosphate kinase: ndk.
Step 3: UTP => CTP. ATP + UTP + Ammonia <=> ADP + Orthophosphate + CTP (R00571, EC 6.3.4.2). Catalysed by CTP synthase: pyrG (AMETH_2699). Alternatively: ATP + UTP + L-Glutamine + H2O <=> ADP + Orthophosphate + CTP + L-Glutamate (R00573, EC 6.3.4.2). Catalysed by CTP synthase: pyrG.
Step 4: CTP <=> CDP. ATP + CDP <=> ADP + CTP (R00570, EC 2.7.4.6). Catalysed by nucleoside-diphosphate kinase: ndk.

## Adenine ribonucleotide degradation, AMP => Urate (module M00958, complete in this genome)
Step 1: AMP => IMP. Reaction R00181. No gene is listed for this step.
Step 2: IMP => Inosine. IMP + H2O <=> Inosine + Orthophosphate (R01126, EC 3.1.3.5). Catalysed by 5'-nucleotidase: AMETH_6933; 5'-nucleotidase: nagD (AMETH_6385).
Step 3: From the substrate of step 1: AMP => Adenosine. AMP + H2O <=> Adenosine + Orthophosphate (R00183, EC 3.1.3.5). Catalysed by 5'-nucleotidase: AMETH_6933; 5'-nucleotidase: nagD.
Step 4: Adenosine => Inosine. Adenosine + H2O <=> Inosine + Ammonia (R01560, EC 3.5.4.4). Catalysed by adenosine deaminase: add (AMETH_0820); purine-nucleoside/S-methyl-5'-thioadenosine phosphorylase / adenosine deaminase: yfiH (AMETH_2534).
Step 5: Inosine <=> Hypoxanthine. Inosine + Orthophosphate <=> Hypoxanthine + alpha-D-Ribose 1-phosphate (R01863, EC 2.4.2.1). Catalysed by purine-nucleoside phosphorylase: punA (AMETH_0849); purine-nucleoside/S-methyl-5'-thioadenosine phosphorylase / adenosine deaminase: yfiH.
Step 6: Hypoxanthine => Xanthine. Hypoxanthine + NAD+ + H2O <=> Xanthine + NADH + H+ (R01768, EC 1.17.1.4). Catalysed by xanthine dehydrogenase YagR molybdenum-binding subunit: xdhA (AMETH_2012), AMETH_5314; xanthine dehydrogenase YagS FAD-binding subunit: AMETH_2013; xanthine dehydrogenase YagT iron-sulfur-binding subunit: AMETH_2014, AMETH_3082.
Step 7: Xanthine => Urate. Xanthine + NAD+ + H2O <=> Urate + NADH + H+ (R02103, EC 1.17.1.4). Catalysed by xanthine dehydrogenase YagR molybdenum-binding subunit: xdhA, AMETH_5314; xanthine dehydrogenase YagS FAD-binding subunit: AMETH_2013; xanthine dehydrogenase YagT iron-sulfur-binding subunit: AMETH_2014, AMETH_3082.

## Adenine ribonucleotide biosynthesis, IMP => ADP,ATP (module M00049, complete in this genome)
Step 1: IMP => N6-(1,2-Dicarboxyethyl)-AMP. GTP + IMP + L-Aspartate <=> GDP + Orthophosphate + N6-(1,2-Dicarboxyethyl)-AMP (R01135, EC 6.3.4.4). Catalysed by adenylosuccinate synthase: purA (AMETH_6846).
Step 2: N6-(1,2-Dicarboxyethyl)-AMP => AMP. N6-(1,2-Dicarboxyethyl)-AMP <=> Fumarate + AMP (R01083, EC 4.3.2.2). Catalysed by adenylosuccinate lyase: purB (AMETH_6868).
Step 3: AMP <=> ADP. ATP + AMP <=> 2 ADP (R00127, EC 2.7.4.3). Catalysed by adenylate kinase: adk (AMETH_0675).
Step 4: ADP <=> ATP. ATP + NDP <=> ADP + Nucleoside triphosphate (R00331, EC 2.7.4.6). Catalysed by nucleoside-diphosphate kinase: ndk.

## Guanine ribonucleotide degradation, GMP => Urate (module M00959, partly present)
Step 1: GMP => Guanosine. GMP + H2O <=> Guanosine + Orthophosphate (R01227, EC 3.1.3.5). Catalysed by 5'-nucleotidase: AMETH_6933; 5'-nucleotidase: nagD.
Step 2: Guanosine <=> Guanine. Guanosine + Orthophosphate <=> Guanine + alpha-D-Ribose 1-phosphate (R02147, EC 2.4.2.1). Catalysed by purine-nucleoside phosphorylase: punA; purine-nucleoside/S-methyl-5'-thioadenosine phosphorylase / adenosine deaminase: yfiH.
Step 3: Guanine => Xanthine. Reaction R01676. No gene is listed for this step.
Step 4: Xanthine => Urate. Reaction R02103 (xdhA, AMETH_5314, AMETH_2013, AMETH_2014, AMETH_3082), as in step 7 of module M00958.

## Further reactions
* Adenine <=> AMP. AMP + Diphosphate <=> Adenine + 5-Phospho-alpha-D-ribose 1-diphosphate (R00190, EC 2.4.2.7). Catalysed by adenine phosphoribosyltransferase: apt (AMETH_2878).
* Hypoxanthine => IMP. IMP + Diphosphate <=> Hypoxanthine + 5-Phospho-alpha-D-ribose 1-diphosphate (R01132, EC 2.4.2.8). Catalysed by hypoxanthine phosphoribosyltransferase: hpt (AMETH_6579).
* GMP => IMP. IMP + Ammonia + NADP+ <=> GMP + NADPH + H+ (R01134, EC 1.7.1.7). Catalysed by GMP reductase: guaB (AMETH_5868).
* dGTP => Deoxyguanosine. dGTP + H2O <=> Deoxyguanosine + Triphosphate (R01856, EC 3.1.5.1). Catalysed by dGTPase: dgt (AMETH_1951), dgt (AMETH_4058).
* dGMP => Deoxyguanosine. dGMP + H2O <=> Deoxyguanosine + Orthophosphate (R01968, EC 3.1.3.5). Catalysed by 5'-nucleotidase: AMETH_6933; 5'-nucleotidase: nagD.
* Deoxyguanosine <=> Guanine. Deoxyguanosine + Orthophosphate <=> Guanine + 2-Deoxy-D-ribose 1-phosphate (R01969, EC 2.4.2.1). Catalysed by purine-nucleoside phosphorylase: punA.
* Guanine => GMP. GMP + Diphosphate <=> Guanine + 5-Phospho-alpha-D-ribose 1-diphosphate (R01229, EC 2.4.2.8). Catalysed by hypoxanthine phosphoribosyltransferase: hpt.
* dGMP <=> dGDP. ATP + dGMP <=> ADP + dGDP (R02090, EC 2.7.4.8). Catalysed by guanylate kinase: gmk.
* Cytosine => Uracil. Cytosine + H2O <=> Uracil + Ammonia (R00974, EC 3.5.4.1). Catalysed by cytosine/creatinine deaminase: codA (AMETH_4031).
* Uracil => UMP. UMP + Diphosphate <=> Uracil + 5-Phospho-alpha-D-ribose 1-diphosphate (R00966, EC 2.4.2.9). Catalysed by uracil phosphoribosyltransferase: upp (AMETH_0841); pyrimidine operon attenuation protein / uracil phosphoribosyltransferase: pyrR (AMETH_4148).
* UMP => Uridine. UMP + H2O <=> Uridine + Orthophosphate (R00963, EC 3.1.3.5). Catalysed by 5'-nucleotidase: AMETH_6933; 5'-nucleotidase: nagD.
* CMP => Cytidine. CMP + H2O <=> Cytidine + Orthophosphate (R00511, EC 3.1.3.5). Catalysed by 5'-nucleotidase: AMETH_6933; 5'-nucleotidase: nagD.
* CMP <=> CDP. ATP + CMP <=> ADP + CDP (R00512, EC 2.7.4.25). Catalysed by CMP/dCMP kinase: cmk (AMETH_2711).
* Cytidine => Uridine. Cytidine + H2O <=> Uridine + Ammonia (R01878, EC 3.5.4.5). Catalysed by cytidine deaminase: cdd (AMETH_0817).
* dUMP => dUDP. ATP + dUMP <=> ADP + dUDP (R02098, EC 2.7.4.9). Catalysed by dTMP kinase: tmk.
* dUMP => Deoxyuridine. dUMP + H2O <=> Deoxyuridine + Orthophosphate (R02102, EC 3.1.3.5). Catalysed by 5'-nucleotidase: AMETH_6933; 5'-nucleotidase: nagD.
* Deoxyuridine => dUMP. ATP + Deoxyuridine <=> ADP + dUMP (R02099, EC 2.7.1.21). Catalysed by thymidine kinase: tdk (AMETH_3491).
* dCMP => Deoxycytidine. dCMP + H2O <=> Deoxycytidine + Orthophosphate (R01664, EC 3.1.3.5). Catalysed by 5'-nucleotidase: AMETH_6933; 5'-nucleotidase: nagD.
* dCMP <=> dCDP. ATP + dCMP <=> ADP + dCDP (R01665, EC 2.7.4.25). Catalysed by CMP/dCMP kinase: cmk.
* Deoxycytidine => Deoxyuridine. Deoxycytidine + H2O <=> Deoxyuridine + Ammonia (R02485, EC 3.5.4.5). Catalysed by cytidine deaminase: cdd.
* dCTP => dUTP. dCTP + H2O <=> dUTP + Ammonia (R02325, EC 3.5.4.13). Catalysed by dCTP deaminase: dcd (AMETH_6771).
* dTMP => Thymidine. dTMP + H2O <=> Thymidine + Orthophosphate (R01569, EC 3.1.3.5). Catalysed by 5'-nucleotidase: AMETH_6933; 5'-nucleotidase: nagD.
* Thymidine => dTMP. ATP + Thymidine <=> ADP + dTMP (R01567, EC 2.7.1.21). Catalysed by thymidine kinase: tdk.
* Thymidine <=> Thymine. Thymidine + Orthophosphate <=> Thymine + 2-Deoxy-D-ribose 1-phosphate (R01570, EC 2.4.2.4). Catalysed by thymidine phosphorylase: deoA (AMETH_0818).
* dTTP => dTMP. dTTP + H2O <=> dTMP + Diphosphate (R11323, EC 3.6.1.-). Catalysed by nucleoside triphosphate pyrophosphatase: maf (AMETH_0871).
* Adenosine <=> AMP. ATP + Adenosine <=> ADP + AMP (R00185, EC 2.7.1.20). Catalysed by adenosine kinase: adoK (AMETH_5132).
* Adenosine <=> Adenine. Adenosine + Orthophosphate <=> Adenine + alpha-D-Ribose 1-phosphate (R01561, EC 2.4.2.1). Catalysed by purine-nucleoside phosphorylase: punA; purine-nucleoside/S-methyl-5'-thioadenosine phosphorylase / adenosine deaminase: yfiH.
* Xanthine => Xanthosine 5'-phosphate. Xanthosine 5'-phosphate + Diphosphate <=> Xanthine + 5-Phospho-alpha-D-ribose 1-diphosphate (R02142, EC 2.4.2.8). Catalysed by hypoxanthine phosphoribosyltransferase: hpt.
* Xanthosine 5'-phosphate => Xanthosine. Xanthosine 5'-phosphate + H2O <=> Xanthosine + Orthophosphate (R02719, EC 3.1.3.5). Catalysed by 5'-nucleotidase: AMETH_6933; 5'-nucleotidase: nagD.
* Xanthosine <=> Xanthine. Xanthosine + Orthophosphate <=> Xanthine + alpha-D-Ribose 1-phosphate (R02297, EC 2.4.2.1). Catalysed by purine-nucleoside phosphorylase: punA.
* UTP => UMP. UTP + H2O <=> UMP + Diphosphate (R00662, EC 3.6.1.-). Catalysed by nucleoside triphosphate pyrophosphatase: maf.
* CTP => CMP. CTP + H2O <=> CMP + Diphosphate (R00515, EC 3.6.1.-). Catalysed by nucleoside triphosphate pyrophosphatase: maf.
* XTP => Xanthosine 5'-phosphate. XTP + H2O <=> Xanthosine 5'-phosphate + Diphosphate (R02720, EC 3.6.1.66). Catalysed by XTP/dITP diphosphohydrolase: AMETH_1424.
* dIDP <=> dITP. ATP + dIDP <=> ADP + dITP (R03530, EC 2.7.4.6). Catalysed by nucleoside-diphosphate kinase: ndk.
* dITP => 2'-Deoxyinosine 5'-phosphate. dITP + H2O <=> 2'-Deoxyinosine 5'-phosphate + Diphosphate (R03531, EC 3.6.1.66). Catalysed by XTP/dITP diphosphohydrolase: AMETH_1424.
* 2'-Deoxyinosine 5'-phosphate => Deoxyinosine. 2'-Deoxyinosine 5'-phosphate + H2O <=> Deoxyinosine + Orthophosphate (R12958, EC 3.1.3.5). Catalysed by 5'-nucleotidase: AMETH_6933; 5'-nucleotidase: nagD.
* Deoxyinosine <=> Hypoxanthine. Deoxyinosine + Orthophosphate <=> Hypoxanthine + 2-Deoxy-D-ribose 1-phosphate (R02748, EC 2.4.2.1). Catalysed by purine-nucleoside phosphorylase: punA.
* IDP <=> ITP. ATP + IDP <=> ADP + ITP (R00722, EC 2.7.4.6). Catalysed by nucleoside-diphosphate kinase: ndk.
* dAMP <=> dADP. ATP + dAMP <=> ADP + dADP (R01547, EC 2.7.4.3). Catalysed by adenylate kinase: adk.
* dAMP => Deoxyadenosine. dAMP + H2O <=> Deoxyadenosine + Orthophosphate (R02088, EC 3.1.3.5). Catalysed by 5'-nucleotidase: AMETH_6933; 5'-nucleotidase: nagD.
* Deoxyadenosine => Deoxyinosine. Deoxyadenosine + H2O <=> Deoxyinosine + Ammonia (R02556, EC 3.5.4.4). Catalysed by adenosine deaminase: add.
* Deoxyadenosine <=> Adenine. Deoxyadenosine + Orthophosphate <=> Adenine + 2-Deoxy-D-ribose 1-phosphate (R02557, EC 2.4.2.1). Catalysed by purine-nucleoside phosphorylase: punA.

## Modules complete in this genome
* Adenine ribonucleotide biosynthesis, IMP => ADP,ATP (M00049)
* Guanine ribonucleotide biosynthesis, IMP => GDP,GTP (M00050)
* Pyrimidine ribonucleotide biosynthesis, UMP => UDP/UTP,CDP/CTP (M00052)
* Deoxyribonucleotide biosynthesis, ADP/GDP/CDP/UDP => dATP/dGTP/dCTP/dUTP (M00053)
* Pyrimidine deoxyribonucleotide biosynthesis, UDP => dTTP (M00938)
* Adenine ribonucleotide degradation, AMP => Urate (M00958)
